One subsystem of C_beijerinckii_791 (DriesClose/Validation-PaRMMoSaHN), a genome-scale metabolic model of an organism or community that the file does not name: 12 reactions and 32 genes.

reaction | equation | compartment | EC | gene rule | PMID
ATP phosphohydrolase (protein-secreting) | H2O + ATP => Phosphate + H+ + ADP | cytosol | 7.1.2.2, 3.6.3.14 | (HFBJIN_02365 and (HFBJIN_02375 or HFBJIN_21945)) or HFBJIN_01595 or HFBJIN_05020 or HFBJIN_05650 or HFBJIN_06370 or HFBJIN_10230 or HFBJIN_10890 or HFBJIN_10895 or HFBJIN_10975 or HFBJIN_11155 or HFBJIN_11160 or HFBJIN_12465 or HFBJIN_14145 or HFBJIN_14435 or HFBJIN_14440 or HFBJIN_14860 or HFBJIN_16000 or HFBJIN_16020 or HFBJIN_16065 or HFBJIN_16070 or HFBJIN_17135 or HFBJIN_17140 or HFBJIN_17180 or HFBJIN_17185 or HFBJIN_21220 or HFBJIN_22370 or HFBJIN_24205 or HFBJIN_24360 or HFBJIN_25290 | -
UDP phosphohydrolase | H2O + UDP => Phosphate + 2 H+ + UMP | cytosol | 3.6.1.6 | - | -
UTP phosphohydrolase | H2O + UTP => Phosphate + H+ + UDP | cytosol | 3.6.1.15 | - | -
GDP phosphohydrolase | H2O + GDP => Phosphate + 2 H+ + GMP | cytosol | 3.6.1.6 | - | -
GTP phosphohydrolase (vesicle-releasing) | H2O + GTP => Phosphate + H+ + GDP | cytosol | 3.6.1.15 | - | -
UTP:ammonia ligase(ADP-forming) | NH3 + ATP + UTP => Phosphate + 2 H+ + ADP + CTP | cytosol | 6.3.4.2 | HFBJIN_02270 | -
CTP phosphohydrolase | H2O + CTP => Phosphate + H+ + CDP | cytosol | 3.6.1.15 | - | -
CDP phosphohydrolase | H2O + CDP => Phosphate + 2 H+ + CMP | cytosol | 3.6.1.6 | - | -
UTP:L-glutamine amido-ligase (ADP-forming) | H2O + ATP + L-Glutamine + UTP => Phosphate + 2 H+ + ADP + L-Glutamate + CTP | cytosol | 6.3.4.2 | HFBJIN_02270 | -
ITP phosphohydrolase | H2O + ITP => Phosphate + H+ + IDP | cytosol | 3.6.1.15 | - | -
IDP phosphohydrolase | H2O + IDP => Phosphate + 2 H+ + IMP | cytosol | 3.6.1.6 | - | -
dTDP phosphohydrolase | H2O + dTDP => Phosphate + 2 H+ + dTMP | cytosol | 3.6.1.6 | - | -

Genes: HFBJIN_02365, HFBJIN_02375, HFBJIN_21945, HFBJIN_01595, HFBJIN_05020, HFBJIN_05650, HFBJIN_06370, HFBJIN_10230, HFBJIN_10890, HFBJIN_10895, HFBJIN_10975, HFBJIN_11155, HFBJIN_11160, HFBJIN_12465, HFBJIN_14145, HFBJIN_14435, HFBJIN_14440, HFBJIN_14860, HFBJIN_16000, HFBJIN_16020, HFBJIN_16065, HFBJIN_16070, HFBJIN_17135, HFBJIN_17140, HFBJIN_17180, HFBJIN_17185, HFBJIN_21220, HFBJIN_22370, HFBJIN_24205, HFBJIN_24360, HFBJIN_25290, HFBJIN_02270

Subsystem: UTP and CTP dephosphorylation II